Pathway: Xylene degradation - Staphylococcus aureus subsp. aureus SA40 (CA-MRSA)
KEGG pathway saus00622
Organism: Staphylococcus aureus subsp. aureus SA40 (CA-MRSA) (Prokaryotes > Bacteria > Bacilli > Staphylococcus)
Projected from a reference pathway through KEGG orthologs, so not all of it need apply to this organism.
Class: Metabolism > Xenobiotics biodegradation and metabolism

[Reactions]
- 4-Methylcatechol => 2-Hydroxy-5-methyl-cis,cis-muconic semialdehyde. 4-Methylcatechol + Oxygen <=> 2-Hydroxy-5-methyl-cis,cis-muconic semialdehyde (R05295, EC 1.13.11.2). Catalysed by catechol 2,3-dioxygenase: SA40_1065, SA40_2275.
- 2-Hydroxy-5-methyl-cis,cis-muconate <=> 2-Oxo-5-methyl-cis-muconate (R05389, EC 5.3.2.6). Catalysed by 4-oxalocrotonate tautomerase: SA40_1240.
- 2,3-Dihydroxytoluene => 2-Hydroxy-6-keto-2,4-heptadienoate. 2,3-Dihydroxytoluene + Oxygen <=> 2-Hydroxy-6-keto-2,4-heptadienoate (R04089, EC 1.13.11.2). Catalysed by catechol 2,3-dioxygenase: SA40_1065, SA40_2275.
